One subsystem of MGYG000309618.gff (ParkinsonLab/ChickenGIT_modeling), a genome-scale metabolic model of an organism or community that the file does not name: 4 reactions and 1 gene.

- ATP + H+ + Formate -> H2O + CO2 + dATP in the cytosol. Anaerobic Adenosine desoxribonucleotide-triphosphate reductase (EC 1.1.98.6), encoded by MGYG000309618_12_26082_28214.
- H+ + Formate + CTP -> H2O + CO2 + dCTP in the cytosol. Anaerobic Cytosine desoxribonucleotide-triphosphate reductase (EC 1.1.98.6), encoded by MGYG000309618_12_26082_28214.
- H+ + Formate + GTP -> H2O + CO2 + dGTP in the cytosol. Anaerobic Guanine desoxribonucleotide-triphosphate reductase (EC 1.1.98.6), encoded by MGYG000309618_12_26082_28214.
- H+ + Formate + UTP -> H2O + CO2 + dUTP in the cytosol. Anaerobic Uridine desoxribonucleotide-triphosphate reductase (EC 1.1.98.6), encoded by MGYG000309618_12_26082_28214.

Subsystem: adenosine deoxyribonucleotides de novo biosynthesis II